SRR9220065.asm1 (Gibbons-Lab/2021_microbiome_course_data): Lysine metabolism
Organism: an organism or community that the file does not name
17 reactions and 13 genes.
The model file names no subsystems; reactions are grouped by the subsystem or pathway that their identifiers have in BiGG, VMH, KEGG or MetaCyc, so a group may be only a fragment of its pathway.

1. Lysine racemase (LYSRC), EC 5.1.1.5, 5.1.1.9
   L-Lysine ⇌ D-Lysine  (cytosol)
   Genes: k141_797_249
   Rhea 22864, 22865; KEGG R00460; MetaNetX MNXR101263

2. D Amino acid dehydrogenase (DLYSAD)
   Flavin adenine dinucleotide oxidized + H2O + D-Lysine → 6-Amino-2-oxohexanoate + Flavin adenine dinucleotide reduced + Ammonium  (cytosol)
   Genes: k141_692_29

3. PPD2CSPp spontaneous cyclization reaction (AOXHEXCYCL)
   6-Amino-2-oxohexanoate → Delta1-Piperideine-2-carboxylate + H2O  (cytosol)
   Genes: none (spontaneous)
   Rhea 31067, 31068; KEGG R04175; MetaNetX MNXR95853

4. L PipecolateNADP 2 oxidoreductase (1PPDCRc), EC 1.5.1.1, 1.5.1.21, 1.5.1.25
   Delta1-Piperideine-2-carboxylate + H+ + Nicotinamide adenine dinucleotide phosphate - reduced → L-pipecolic acid; piperidine-2-carboxylic acid + Nicotinamide adenine dinucleotide phosphate  (cytosol)
   Rhea 12524, 12525; KEGG R02203; MetaNetX MNXR94711

5. L Pipecolateoxygen 1 6 oxidoreductase (LPCOXc), EC 1.5.3.7
   L-pipecolic acid; piperidine-2-carboxylic acid + O2 → Hydrogen peroxide + H+ + 2,3,4,5-Tetrahydropyridine-2-carboxylate  (cytosol)
   Genes: k141_160_89
   Rhea 11992, 11993; KEGG R02204; MetaNetX MNXR107370

6. AAPSAS (AADSACYCL), EC 1.2.1.31, 1.4.1.18
   H2O + H+ + 2,3,4,5-Tetrahydropyridine-2-carboxylate ⇌ L 2 Aminoadipate 6 semialdehyde  (cytosol)
   Genes: none (spontaneous)
   Rhea 25121, 25122; KEGG R02317; MetaNetX MNXR107438

7. L-aminoadipate-semialdehyde dehydrogenase (NADH) (AASAD3), EC 1.2.1.31
   L 2 Aminoadipate 6 semialdehyde + H2O + Nicotinamide adenine dinucleotide → L 2 Aminoadipate + 2 H+ + Nicotinamide adenine dinucleotide - reduced  (cytosol)
   Rhea 12308, 12309; KEGG R03102; MetaNetX MNXR95158

8. 2 aminoadipate transaminase (AATA), EC 2.6.1.39
   2 Oxoadipate + L-Glutamate ⇌ L 2 Aminoadipate + 2-Oxoglutarate  (cytosol)
   Genes: k141_733_598
   Rhea 12601, 12602; KEGG R01939; MetaNetX MNXR95160

9. 5-aminopentanoate:2-oxoglutarate aminotransferase (APTNAT), EC 2.6.1.48
   5-Aminopentanoate + 2-Oxoglutarate ⇌ L-Glutamate + 5-Oxopentanoate  (cytosol)
   Genes: k141_643_160
   Rhea 10212, 10213; KEGG R02274; MetaNetX MNXR95904

10. Glutarate-semialdehyde:NAD+ oxidoreductase (OXPTNDH), EC 1.2.1.20
   H2O + Nicotinamide adenine dinucleotide + 5-Oxopentanoate ⇌ Glutarate + 2 H+ + Nicotinamide adenine dinucleotide - reduced  (cytosol)
   Genes: k141_598_156 or k141_643_161
   Rhea 12064, 12065; KEGG R02401; MetaNetX MNXR102248

11. Glutaryl-CoA synthetase (GLCOAS), EC 6.2.1.6
   ATP + Coenzyme A + Glutarate → ADP + Glutaryl-CoA mitochondria + Phosphate  (cytosol)
   Genes: k141_760_25
   Rhea 14169, 14170; KEGG R02402; MetaNetX MNXR100212

12. Glutaryl CoAdihydrolipoamide S succinyltransferase (GLCOASYNT), EC 2.3.1.61
   S-Glutaryldihydrolipoamide + Coenzyme A ⇌ Dihydrolipoamide + Glutaryl-CoA mitochondria  (cytosol)
   Genes: k141_760_22 or k141_760_23
   MetaNetX MNXR100213

13. Glutaryl-CoA dehydrogenase (citosol) (GLUTCOADHc), EC 1.3.8.6, 1.3.99.7
   Flavin adenine dinucleotide oxidized + Glutaryl-CoA mitochondria + H+ → Crotonoyl-CoA + CO2 + Flavin adenine dinucleotide reduced  (cytosol)
   Genes: k141_330_76
   Rhea 13389, 13390; KEGG R02487; MetaNetX MNXR100293

14. Glutarate hydroxylase (GLUTARH)
   2-Oxoglutarate + Glutarate + O2 → (S)-2-Hydroxyglutarate + CO2 + Succinate  (cytosol)
   Genes: k141_643_163

15. D Lysine2 oxoglutarate aminotransferase (DLYSOXGAT)
   2-Oxoglutarate + D-Lysine ⇌ 6-Amino-2-oxohexanoate + D-Glutamate  (cytosol)
   Genes: k141_797_248
   Rhea 30875, 30876; MetaNetX MNXR97506

16. D Lysinepyruvate aminotransferase (DLYSPYRAT)
   D-Lysine + Pyruvate ⇌ 6-Amino-2-oxohexanoate + D-Alanine  (cytosol)
   Genes: k141_797_248
   MetaNetX MNXR97507

17. 2 Oxoadipatelipoamde 2 oxidoreductase decarboxylating and acceptor succinylating (OXOADLR), EC 1.2.4.2
   2 Oxoadipate + H+ + Lipoamide → S-Glutaryldihydrolipoamide + CO2  (cytosol)
   Genes: k141_760_23
   MetaNetX MNXR102246